Murein Biosynthesis in Tessaracoccus massiliensis SIT6
Subsystem of EMBL GEMs Tessaracoccus massiliensis SIT6, a genome-scale metabolic model of Tessaracoccus massiliensis SIT6. It holds 5 reactions and 3 genes.
The model file names no subsystems; reactions are grouped by the subsystem or pathway that their identifiers have in BiGG, VMH, KEGG or MetaCyc, so a group may be only a fragment of its pathway.

1. Murein polymerizing transglycosylase
   2 Undecaprenyl-diphospho-N-acetylmuramoyl-(N-acetylglucosamine)-L-ala-D-glu-meso-2,6-diaminopimeloyl-D-ala-D-ala [cytosol] → 2 H+ [cytosol] + 2 Undecaprenyl diphosphate [cytosol] + Two linked disacharide pentapeptide murein units (uncrosslinked, middle of chain) [periplasm]
   Genes: WP_052459747.1

2. Murein crosslinking transpeptidase 1A:(A2pm->D-ala) (periplasm)
   Two linked disacharide pentapeptide murein units (uncrosslinked, middle of chain) → D-Alanine + Two disacharide linked murein units, pentapeptide crosslinked tetrapeptide (A2pm->D-ala) (middle of chain)  (periplasm)
   Genes: WP_040282478.1

3. Murein D,D-carboxypeptidase (murein5px4p) (periplasm), EC 3.4.16.4
   H2O + Two disacharide linked murein units, pentapeptide crosslinked tetrapeptide (A2pm->D-ala) (middle of chain) → D-Alanine + Two disacharide linked murein units, tetrapeptide corsslinked tetrapeptide (A2pm->D-ala) (middle of chain)  (periplasm)
   Genes: WP_052459903.1

4. Murein D,D-carboxypeptidase (murein5p5p) (periplasm), EC 3.4.16.4
   H2O + Two linked disacharide pentapeptide murein units (uncrosslinked, middle of chain) → D-Alanine + Two linked disacharide pentapeptide and tetrapeptide murein units (uncrosslinked, middle of chain)  (periplasm)
   Genes: WP_052459903.1

5. Murein D,D-carboxypeptidase (murein5p4p) (periplasm), EC 3.4.16.4
   H2O + Two linked disacharide pentapeptide and tetrapeptide murein units (uncrosslinked, middle of chain) → D-Alanine + Two linked disacharide tetrapeptide murein units (uncrosslinked, middle of chain)  (periplasm)
   Genes: WP_052459903.1

Genes: WP_040282478.1, WP_052459903.1, WP_052459747.1